A KEGG organism pathway
Organism: Rhodococcus sp. 21391 (Prokaryotes > Bacteria > Actinomycetota > Rhodococcus)
Genes are placed on KEGG's reference pathway by orthology. The organism may not use every step.
Only part of this genome's gene assignments is listed here.

[Reaction sequence 1]
(1) D-Glucose 1-phosphate => dTDP-glucose. dTTP + D-Glucose 1-phosphate <=> Diphosphate + dTDP-glucose (R02328, EC 2.7.7.24). Catalysed by glucose-1-phosphate thymidylyltransferase: rfbA (GO592_22660), rfbA (GO592_29160).
(2) dTDP-glucose => dTDP-4-oxo-6-deoxy-D-glucose. dTDP-glucose <=> dTDP-4-oxo-6-deoxy-D-glucose + H2O (R06513, EC 4.2.1.46). Catalysed by dTDP-glucose 4,6-dehydratase: rfbB (GO592_22670), rfbB (GO592_29155).
(3) dTDP-4-oxo-6-deoxy-D-glucose <=> dTDP-4-dehydro-beta-L-rhamnose (R06514, EC 5.1.3.13). Catalysed by dTDP-4-dehydrorhamnose 3,5-epimerase: rfbC (GO592_22665).
(4) dTDP-4-dehydro-beta-L-rhamnose => dTDP-L-rhamnose. dTDP-L-rhamnose + NADP+ <=> dTDP-4-dehydro-beta-L-rhamnose + NADPH + H+ (R02777, EC 1.1.1.133). Catalysed by dTDP-4-dehydrorhamnose reductase: rfbD (GO592_18045).

The pathway described above: Polyketide sugar unit biosynthesis - Rhodococcus sp. 21391
KEGG pathway rhzq00523
Class: Metabolism > Metabolism of terpenoids and polyketides

[Modules complete in this genome]
- dTDP-L-Rha biosynthesis, Glc-1P => dTDP-L-Rha (M00793)
